Atrazine degradation in Verrucosispora maris (strain AB-18-032)
Subsystem of Path2Models BMID000000140965, a genome-scale metabolic model of Verrucosispora maris (strain AB-18-032). It holds 2 reactions and 13 genes.
The model assigns no subsystems; reactions are grouped by the KEGG pathway of their KEGG reaction, so a group may be only a fragment of its pathway. Arrows are two-way because the pipeline did not curate directions.

1. Urea amidohydrolase (MNXR5297_i), EC 3.5.1.5
   2 H(+) + urea + H2O <=> CO(2) + 2 NH4(+)  (intracellular)
   Genes: VAB18032_13410 or VAB18032_13415 or VAB18032_13420 or VAB18032_22545 or VAB18032_22550 or VAB18032_22555 or MetaCyc_GI1P_1795_MONOMER or MetaCyc_GI1P_1796_MONOMER or MetaCyc_GI1P_1797_MONOMER or MetaCyc_GI1P_3615_MONOMER or MetaCyc_GI1P_3616_MONOMER or MetaCyc_GI1P_3617_MONOMER

2. urea-1-carboxylate amidohydrolase (MNXR681_i), EC 3.5.1.54
   3 H(+) + urea-1-carboxylate + H2O <=> 2 CO(2) + 2 NH4(+)  (intracellular)
   Genes: MetaCyc_GI1P_103_MONOMER